Selenoamino acid metabolism in Escherichia coli KTE217
Subsystem of AGORA2 Escherichia coli KTE217, a genome-scale metabolic model of Escherichia coli KTE217, version 2.01. It holds 3 reactions and 6 genes.

- H2O + Se-Adenosylselenohomocysteine → Adenosine + Selenohomocysteine in the cytosol. Se-Adenosylselenohomocysteine Hydrolase (EC 3.3.1.1), encoded by A179_RS22500 or WP_000997105.1.
- ATP + H+ + selenate → Adenylylselenate + Diphosphate in the cytosol. Selenate Adenylyltransferase (EC 2.7.7.4), encoded by WP_001525622.1.
- ATP + H2O + Selenide → AMP + phosphate + Selenophosphate in the cytosol. Selenophosphate Synthase (EC 2.7.9.3), encoded by A179_RS10595 or (WP_001296117.1 or WP_000371935.1).

Genes: A179_RS22500, WP_000997105.1, WP_001525622.1, A179_RS10595, WP_001296117.1, WP_000371935.1